Valine, leucine and isoleucine biosynthesis in Xylella fastidiosa 9a5c
Subsystem of KBase model GCF_000006725.1, a genome-scale metabolic model of Xylella fastidiosa 9a5c. It holds 8 reactions and 6 genes.
The model file names no subsystems; reactions are grouped by the subsystem or pathway that their identifiers have in BiGG, VMH, KEGG or MetaCyc, so a group may be only a fragment of its pathway.

- H2O + Acetyl-CoA + 3-Methyl-2-oxobutanoate -> CoA + H+ + 2-Isopropylmalate in the cytosol. acetyl-CoA:3-methyl-2-oxobutanoate C-acetyltransferase (thioester-hydrolysing, carboxymethyl-forming) (EC 2.3.3.13, 4.1.3.12), encoded by XF_RS07870. KEGG R01213.
- 2-Isopropylmalate <-> H2O + 2-Isopropylmaleate in the cytosol. 2-Isopropylmalate hydro-lyase (EC 4.2.1.33), encoded by XF_RS10290 or XF_RS10295 or (XF_RS10290 and XF_RS10295). KEGG R03968.
- 3-Isopropylmalate <-> H2O + 2-Isopropylmaleate in the cytosol. 3-Isopropylmalate hydro-lyase (EC 4.2.1.33), encoded by XF_RS10290 or XF_RS10295 or (XF_RS10290 and XF_RS10295). KEGG R04001.
- 2-Aceto-2-hydroxybutanoate <-> (R)-3-Hydroxy-3-methyl-2-oxopentanoate in the cytosol. (S)-2-Aceto-2-hydroxybutanoate:NADP+ oxidoreductase (isomerizing) (EC 1.1.1.86, 5.4.99.3), encoded by XF_RS07890. KEGG R05069.
- NADP + 2,3-Dihydroxy-3-methylvalerate <-> NADPH + H+ + (R)-3-Hydroxy-3-methyl-2-oxopentanoate in the cytosol. (R)-2,3-Dihydroxy-3-methylpentanoate:NADP+ oxidoreductase (isomerizing) (EC 1.1.1.86), encoded by XF_RS07890. KEGG R05068.
- NAD + 3-Isopropylmalate <-> NADH + H+ + 2-isopropyl-3-oxosuccinate in the cytosol. 3-Isopropylmalate:NAD+ oxidoreductase (EC 1.1.1.85), encoded by XF_RS10285. KEGG R04426.
- 2,3-Dihydroxy-3-methylvalerate -> H2O + 3MOP in the cytosol. (R)-2,3-Dihydroxy-3-methylpentanoate hydro-lyase (EC 4.2.1.9), encoded by XF_RS00405. KEGG R05070.
- NADP + 2,3-Dihydroxy-isovalerate <-> NADPH + H+ + 2-Oxo-3-hydroxyisovalerate in the cytosol. (R)-2,3-Dihydroxy-3-methylbutanoate:NADP+ oxidoreductase (isomerizing) (EC 1.1.1.86), encoded by XF_RS07890. KEGG R04440.